Sulfur cycle - Pseudomonas syringae CC1557
KEGG pathway psyr01320
Organism: Pseudomonas syringae CC1557 (Prokaryotes > Bacteria > other Gammaproteobacteria > Pseudomonas)
Projected from a reference pathway through KEGG orthologs, so not all of it need apply to this organism.
Class: Pathway map

Sulfur is one of the six most common chemical elements CHNOPS that constitute living organisms. This map shows a biogeochemical cycle of sulfur compounds and how different microorganisms are responsible for chemical transformations under different environments including atmospheric, hydrospheric and lithospheric environments. Details of chemical reactions and responsible enzymes are shown in map00920 for Sulfur metabolism. Here chemical transformations are represented by KEGG modules, including sulfur reduction from elemental sulfur to hydrogen sulfide by sulfur-reducing bacteria and archaea, sulfide oxidation from hydrogen sulfide to elemental sulfur by sulfur-oxidizing phototrophs, sulfur oxidataion from thiosulfate to sulfate by sulfur-oxidizing chemotrophs, dissimilatory sulfate reduction by sulfate-reducing bacteria and archaea, and assimilatory sulfate reduction by both prokaryotes and eukaryotes excluding animals.

Assimilatory sulfate reduction, sulfate => H2S (module M00176, complete in this genome):
1) Sulfate => Adenylyl sulfate. ATP + Sulfate <=> Diphosphate + Adenylyl sulfate (R00529, EC 2.7.7.4). Catalysed by bifunctional enzyme CysN/CysC: N018_04580; sulfate adenylyltransferase subunit 2: N018_04575.
2) Adenylyl sulfate => 3'-Phosphoadenylyl sulfate. ATP + Adenylyl sulfate <=> ADP + 3'-Phosphoadenylyl sulfate (R00509, EC 2.7.1.25). Catalysed by bifunctional enzyme CysN/CysC: N018_04580.
3) 3'-Phosphoadenylyl sulfate => Sulfite. Thioredoxin + 3'-Phosphoadenylyl sulfate <=> Thioredoxin disulfide + Sulfite + Adenosine 3',5'-bisphosphate (R02021, EC 1.8.4.8). Catalysed by phosphoadenosine phosphosulfate reductase: N018_09660.
4) Sulfite => Hydrogen sulfide. Hydrogen sulfide + 3 NADP+ + 3 H2O <=> Sulfite + 3 NADPH + 3 H+ (R00858, EC 1.8.1.2). Catalysed by sulfite reductase (NADPH) flavoprotein alpha-component: N018_03970; sulfite reductase (NADPH) hemoprotein beta-component: N018_14980.

Further reactions:
  Hydrogen sulfide => L-Cysteine. O-Acetyl-L-serine + Hydrogen sulfide <=> L-Cysteine + Acetate (R00897, EC 2.5.1.47). Catalysed by cysteine synthase: N018_18325.

Modules complete in this genome:
  Cysteine biosynthesis, serine => cysteine (M00021)
  Assimilatory sulfate reduction, sulfate => H2S (M00176)
